TBhypometabat3838Balanced (celawson87/reverseEcology): Purine conversions
Organism: an organism or community that the file does not name
3 reactions and 1 gene.

1. GMP:pyrophosphate phosphoribosyltransferase, EC 2.4.2.7, 2.4.2.8, 2.4.2.22
   PPi + GMP => Guanine + PRPP  (cytoplasm)
   Genes: kb|g.250090.CDS.333

2. IMP:pyrophosphate phosphoribosyltransferase, EC 2.4.2.8
   PPi + IMP => PRPP + HYXN  (cytoplasm)
   Genes: kb|g.250090.CDS.333

3. XMP:pyrophosphate phosphoribosyltransferase, EC 2.4.2.22, 2.4.2.8
   PPi + XMP => XAN + PRPP  (cytoplasm)
   Genes: kb|g.250090.CDS.333